AGORA 1.03 Paraprevotella clara YIT 11840: Thiamine metabolism
Organism: Paraprevotella clara YIT 11840
8 reactions and 8 genes.

reaction | equation | compartment | EC | gene rule | PMID
AHMMPS: 4-amino-5-hydroxymethyl-2-methylpyrimidine synthetase | 5-amino-1-(5-phospho-D-ribosyl)imidazole + H2O -> 4-Amino-5-hydroxymethyl-2-methylpyrimidine + glycolaldehyde + 0.5 O2 + phosphate | cytosol | - | g.27713.CDS.2053 | -
HMPK1: hydroxymethylpyrimidine kinase (ATP) | 4-Amino-5-hydroxymethyl-2-methylpyrimidine + ATP -> 4-Amino-2-methyl-5-phosphomethylpyrimidine + ADP + H+ | cytosol | 2.7.1.49 | 762968.3.peg.1318 | -
PMPK: phosphomethylpyrimidine kinase | 4-Amino-2-methyl-5-phosphomethylpyrimidine + ATP -> 2-Methyl-4-amino-5-hydroxymethylpyrimidine diphosphate + ADP | cytosol | 2.7.4.7 | 762968.3.peg.1318 | -
TMPPP: thiamine-phosphate diphosphorylase | 2-Methyl-4-amino-5-hydroxymethylpyrimidine diphosphate + 4-Methyl-5-(2-phosphoethyl)-thiazole + H+ -> Diphosphate + Thiamin monophosphate | cytosol | 2.5.1.3 | 762968.3.peg.2460 or 762968.3.peg.2462 | -
TMPK: thiamine-phosphate kinase | ATP + Thiamin monophosphate -> ADP + Thiamine diphosphate | cytosol | 2.7.4.16 | g.27713.CDS.827 | -
AMPMS2: 4-amino-2-methyl-5-phosphomethylpyrimidine synthetase | 5-amino-1-(5-phospho-D-ribosyl)imidazole + H2O + NAD+ -> 4-Amino-2-methyl-5-phosphomethylpyrimidine + 2 Formate + 3 H+ + NADH | cytosol | - | 762968.3.peg.2461 | -
THZPSN: thiazole phosphate synthesis | ATP + L-cysteine + 1-deoxy-D-xylulose 5-phosphate + L-tyrosine -> 4-Hydroxy-benzyl alcohol + 4-Methyl-5-(2-phosphoethyl)-thiazole + L-alanine + AMP + CO2 + H2O + H+ + Diphosphate | cytosol | - | 762968.3.peg.555 | -
TMDPK: Thiamin Pyrophosphokinase (Ec 2.7.6.2) | ATP + Thiamin -> AMP + H+ + Thiamine diphosphate | cytosol | 2.7.6.2 | g.27713.CDS.73 | -

Genes: g.27713.CDS.2053, 762968.3.peg.2461, 762968.3.peg.1318, 762968.3.peg.555, g.27713.CDS.73, g.27713.CDS.827, 762968.3.peg.2460, 762968.3.peg.2462